# Biosynthesis of secondary metabolites - Cupriavidus sp. KK10 (part 2 of 3)
KEGG pathway cuk01110
Organism: Cupriavidus sp. KK10 (Prokaryotes > Bacteria > Betaproteobacteria > Cupriavidus)
Genes are placed on KEGG's reference pathway by orthology. The organism may not use every step.

[C5 isoprenoid biosynthesis, non-mevalonate pathway (module M00096, partly present)]
1. D-Glyceraldehyde 3-phosphate + Pyruvate <=> 1-Deoxy-D-xylulose 5-phosphate. Pyruvate + D-Glyceraldehyde 3-phosphate <=> 1-Deoxy-D-xylulose 5-phosphate + CO2 (R05636, EC 2.2.1.7). Catalysed by 1-deoxy-D-xylulose-5-phosphate synthase: dxs (KB879_25595).
2. 1-Deoxy-D-xylulose 5-phosphate <=> 2-C-Methyl-D-erythritol 4-phosphate. 2-C-Methyl-D-erythritol 4-phosphate + NADP+ <=> 1-Deoxy-D-xylulose 5-phosphate + NADPH + H+ (R05688, EC 1.1.1.267). Catalysed by 1-deoxy-D-xylulose-5-phosphate reductoisomerase: ispC (KB879_22325).
3. 2-C-Methyl-D-erythritol 4-phosphate <=> 4-(Cytidine 5'-diphospho)-2-C-methyl-D-erythritol. 2-C-Methyl-D-erythritol 4-phosphate + CTP <=> 4-(Cytidine 5'-diphospho)-2-C-methyl-D-erythritol + Diphosphate (R05633, EC 2.7.7.60). Catalysed by 2-C-methyl-D-erythritol 4-phosphate cytidylyltransferase: KB879_07495.
4. 4-(Cytidine 5'-diphospho)-2-C-methyl-D-erythritol <=> 2-Phospho-4-(cytidine 5'-diphospho)-2-C-methyl-D-erythritol. 4-(Cytidine 5'-diphospho)-2-C-methyl-D-erythritol + ATP <=> 2-Phospho-4-(cytidine 5'-diphospho)-2-C-methyl-D-erythritol + ADP (R05634, EC 2.7.1.148). Catalysed by 4-diphosphocytidyl-2-C-methyl-D-erythritol kinase: ispE (KB879_02245).
5. 2-Phospho-4-(cytidine 5'-diphospho)-2-C-methyl-D-erythritol <=> 2-C-Methyl-D-erythritol 2,4-cyclodiphosphate. 2-Phospho-4-(cytidine 5'-diphospho)-2-C-methyl-D-erythritol <=> 2-C-Methyl-D-erythritol 2,4-cyclodiphosphate + CMP (R05637, EC 4.6.1.12). Catalysed by 2-C-methyl-D-erythritol 2,4-cyclodiphosphate synthase: KB879_07500.
6. 2-C-Methyl-D-erythritol 2,4-cyclodiphosphate <=> 1-Hydroxy-2-methyl-2-butenyl 4-diphosphate. 2-C-Methyl-D-erythritol 2,4-cyclodiphosphate + 2 Reduced ferredoxin <=> 1-Hydroxy-2-methyl-2-butenyl 4-diphosphate + H2O + 2 Oxidized ferredoxin (R08689, EC 1.17.7.1). Catalysed by (E)-4-hydroxy-3-methylbut-2-enyl-diphosphate synthase: ispG (KB879_23725). Alternatively: 1-Hydroxy-2-methyl-2-butenyl 4-diphosphate + H2O + Oxidized flavodoxin <=> 2-C-Methyl-D-erythritol 2,4-cyclodiphosphate + Reduced flavodoxin (R10859, EC 1.17.7.3). Catalysed by (E)-4-hydroxy-3-methylbut-2-enyl-diphosphate synthase: ispG.
7. 1-Hydroxy-2-methyl-2-butenyl 4-diphosphate <=> Isopentenyl diphosphate. 1-Hydroxy-2-methyl-2-butenyl 4-diphosphate + 2 Reduced ferredoxin + 2 H+ <=> Isopentenyl diphosphate + 2 Oxidized ferredoxin + H2O (R05884, EC 1.17.7.4). Catalysed by 4-hydroxy-3-methylbut-2-en-1-yl diphosphate reductase: ispH (KB879_16155), ispH (KB879_27565).
8. Isopentenyl diphosphate <=> Dimethylallyl diphosphate. Reaction R01123. No gene is listed for this step.

[Lysine biosynthesis, DAP aminotransferase pathway, aspartate => lysine (module M00527, partly present)]
1. L-Aspartate <=> 4-Phospho-L-aspartate. Reaction R00480 (KB879_06425), as in step 1 of module M00018.
2. 4-Phospho-L-aspartate <=> L-Aspartate 4-semialdehyde. Reaction R02291 (asd), as in step 2 of module M00018.
3. L-Aspartate 4-semialdehyde <=> (2S,4S)-4-Hydroxy-2,3,4,5-tetrahydrodipicolinate. L-Aspartate 4-semialdehyde + Pyruvate <=> (2S,4S)-4-Hydroxy-2,3,4,5-tetrahydrodipicolinate + H2O (R10147, EC 4.3.3.7). Catalysed by 4-hydroxy-tetrahydrodipicolinate synthase: KB879_06020, dapA (KB879_09220), KB879_11505, dapA (KB879_14190), dapA (KB879_28435), dapA (KB879_35390), dapA (KB879_38745).
4. (2S,4S)-4-Hydroxy-2,3,4,5-tetrahydrodipicolinate <=> 2,3,4,5-Tetrahydrodipicolinate. 2,3,4,5-Tetrahydrodipicolinate + NAD+ + H2O <=> (2S,4S)-4-Hydroxy-2,3,4,5-tetrahydrodipicolinate + NADH + H+ (R04198, EC 1.17.1.8). Catalysed by 4-hydroxy-tetrahydrodipicolinate reductase: dapB (KB879_28120), dapB (KB879_29055). Alternatively: 2,3,4,5-Tetrahydrodipicolinate + NADP+ + H2O <=> (2S,4S)-4-Hydroxy-2,3,4,5-tetrahydrodipicolinate + NADPH + H+ (R04199, EC 1.17.1.8). Catalysed by 4-hydroxy-tetrahydrodipicolinate reductase: dapB.
5. 2,3,4,5-Tetrahydrodipicolinate <=> LL-2,6-Diaminoheptanedioate. Reaction R07613. No gene is listed for this step.
6. LL-2,6-Diaminoheptanedioate <=> meso-2,6-Diaminoheptanedioate (R02735, EC 5.1.1.7). Catalysed by diaminopimelate epimerase: dapF (KB879_01005).
7. meso-2,6-Diaminoheptanedioate <=> L-Lysine. meso-2,6-Diaminoheptanedioate <=> L-Lysine + CO2 (R00451, EC 4.1.1.20). Catalysed by diaminopimelate decarboxylase: lysA (KB879_29530).

[Staphyloferrin B biosynthesis, L-serine => staphyloferrin B (module M00875, partly present)]
1. L-Serine <=> O-Phospho-L-serine. Reaction R12344. No gene is listed for this step.
2. O-Phospho-L-serine <=> N-[(2S)-2-Amino-2-carboxyethyl]-L-glutamate. O-Phospho-L-serine + L-Glutamate <=> N-[(2S)-2-Amino-2-carboxyethyl]-L-glutamate + Orthophosphate (R11705, EC 2.5.1.140). Catalysed by N-(2-amino-2-carboxyethyl)-L-glutamate synthase: sbnA (KB879_12555).
3. N-[(2S)-2-Amino-2-carboxyethyl]-L-glutamate <=> L-2,3-Diaminopropanoate. N-[(2S)-2-Amino-2-carboxyethyl]-L-glutamate + NAD+ + H2O <=> 2-Oxoglutarate + L-2,3-Diaminopropanoate + NADH + H+ (R11655, EC 1.5.1.51). Catalysed by N-[(2S)-2-amino-2-carboxyethyl]-L-glutamate dehydrogenase: sbnB (KB879_12560).
4. L-2,3-Diaminopropanoate + Citrate <=> 2-[(L-Alanin-3-ylcarbamoyl)methyl]-2-hydroxybutanedioate. ATP + L-2,3-Diaminopropanoate + Citrate <=> AMP + Diphosphate + 2-[(L-Alanin-3-ylcarbamoyl)methyl]-2-hydroxybutanedioate (R12308, EC 6.3.2.54). Catalysed by L-2,3-diaminopropanoate---citrate ligase: KB879_12575.
5. 2-[(L-Alanin-3-ylcarbamoyl)methyl]-2-hydroxybutanedioate <=> 2-[(2-Aminoethylcarbamoyl)methyl]-2-hydroxybutanedioate. 2-[(L-Alanin-3-ylcarbamoyl)methyl]-2-hydroxybutanedioate <=> 2-[(2-Aminoethylcarbamoyl)methyl]-2-hydroxybutanedioate + CO2 (R12309, EC 4.1.1.117). Catalysed by 2-[(L-alanin-3-ylcarbamoyl)methyl]-2-hydroxybutanedioate decarboxylase: KB879_12600.
6. 2-[(2-Aminoethylcarbamoyl)methyl]-2-hydroxybutanedioate <=> 2-[(L-Alanin-3-ylcarbamoyl)methyl]-3-(2-aminoethylcarbamoyl)-2-hydroxypropanoate. ATP + 2-[(2-Aminoethylcarbamoyl)methyl]-2-hydroxybutanedioate + L-2,3-Diaminopropanoate <=> AMP + Diphosphate + 2-[(L-Alanin-3-ylcarbamoyl)methyl]-3-(2-aminoethylcarbamoyl)-2-hydroxypropanoate (R12311, EC 6.3.2.55). Catalysed by 2-[(L-alanin-3-ylcarbamoyl)methyl]-3-(2-aminoethylcarbamoyl)-2-hydroxypropanoate/diaminobutyryl-citryl-ethanolamine synthase: KB879_12580.
7. 2-[(L-Alanin-3-ylcarbamoyl)methyl]-3-(2-aminoethylcarbamoyl)-2-hydroxypropanoate <=> Staphyloferrin B. ATP + 2-[(L-Alanin-3-ylcarbamoyl)methyl]-3-(2-aminoethylcarbamoyl)-2-hydroxypropanoate + 2-Oxoglutarate <=> AMP + Diphosphate + Staphyloferrin B (R12312, EC 6.3.2.56). Catalysed by staphyloferrin B/achromobactin synthase: KB879_12565.

[Trehalose biosynthesis, D-glucose-1P => trehalose (module M00565, partly present)]
1. D-Glucose 1-phosphate <=> ADP-glucose. Reaction R00948. No gene is listed for this step.
2. ADP-glucose <=> Amylose. ADP-glucose + Amylose <=> ADP + Amylose (R02421, EC 2.4.1.21). Catalysed by starch synthase: glgA (KB879_37665).
3. Amylose <=> Starch (R02110, EC 2.4.1.18). Catalysed by 1,4-alpha-glucan branching enzyme: glgB (KB879_12975).
4. Starch <=> Maltodextrin. Starch + n H2O <=> (n+1) Maltodextrin (R11261, EC 3.2.1.68). Catalysed by isoamylase: glgX (KB879_12980).
5. Maltodextrin <=> 1-alpha-D-[(1->4)-alpha-D-Glucosyl](n-1)-alpha-D-glucopyranoside (R01824, EC 5.4.99.15). Catalysed by (1->4)-alpha-D-glucan 1-alpha-D-glucosylmutase: treY (KB879_13000).
6. 1-alpha-D-[(1->4)-alpha-D-Glucosyl](n-1)-alpha-D-glucopyranoside <=> alpha,alpha-Trehalose. 1-alpha-D-[(1->4)-alpha-D-Glucosyl](n-1)-alpha-D-glucopyranoside + H2O <=> alpha,alpha-Trehalose + Maltodextrin (R11256, EC 3.2.1.141). Catalysed by maltooligosyltrehalose trehalohydrolase: treZ (KB879_12995).

[C10-C20 isoprenoid biosynthesis, bacteria (module M00364, partly present)]
1. Dimethylallyl diphosphate + Isopentenyl diphosphate <=> Geranyl diphosphate. Dimethylallyl diphosphate + Isopentenyl diphosphate <=> Diphosphate + Geranyl diphosphate (R01658, EC 2.5.1.1). Catalysed by farnesyl diphosphate synthase: KB879_25600.
2. Geranyl diphosphate + Isopentenyl diphosphate <=> trans,trans-Farnesyl diphosphate. Geranyl diphosphate + Isopentenyl diphosphate <=> Diphosphate + trans,trans-Farnesyl diphosphate (R02003, EC 2.5.1.10). Catalysed by farnesyl diphosphate synthase: KB879_25600.
3. trans,trans-Farnesyl diphosphate + Isopentenyl diphosphate <=> Geranylgeranyl diphosphate. Reaction R02061. No gene is listed for this step.

[Further reactions]
  trans,trans-Farnesyl diphosphate <=> Presqualene diphosphate. 2 trans,trans-Farnesyl diphosphate <=> Diphosphate + Presqualene diphosphate (R00702, EC 2.5.1.21). Catalysed by farnesyl-diphosphate farnesyltransferase: KB879_18745.
  Presqualene diphosphate <=> Squalene. Presqualene diphosphate + NADPH + H+ <=> Diphosphate + Squalene + NADP+ (R02872, EC 2.5.1.21). Catalysed by farnesyl-diphosphate farnesyltransferase: KB879_18745.
  3-Oxo-OPC8-CoA <=> OPC6-CoA. OPC6-CoA + Acetyl-CoA <=> CoA + 3-Oxo-OPC8-CoA (R07891, EC 2.3.1.16). Catalysed by acetyl-CoA acyltransferase: KB879_02685, KB879_21755.
  3-Oxo-OPC6-CoA <=> OPC4-CoA. OPC4-CoA + Acetyl-CoA <=> CoA + 3-Oxo-OPC6-CoA (R07895, EC 2.3.1.16). Catalysed by acetyl-CoA acyltransferase: KB879_02685, KB879_21755.
  3-Oxo-OPC4-CoA <=> (+)-7-Isojasmonic acid CoA. (+)-7-Isojasmonic acid CoA + Acetyl-CoA <=> CoA + 3-Oxo-OPC4-CoA (R07899, EC 2.3.1.16). Catalysed by acetyl-CoA acyltransferase: KB879_02685, KB879_21755.
  Geranylgeranyl diphosphate <=> Prephytoene diphosphate. 2 Geranylgeranyl diphosphate <=> Diphosphate + Prephytoene diphosphate (R02065, EC 2.5.1.32). Catalysed by 15-cis-phytoene synthase: hpnD (KB879_07545).
  Prephytoene diphosphate <=> 15-cis-Phytoene. Prephytoene diphosphate <=> Diphosphate + 15-cis-Phytoene (R04218, EC 2.5.1.32). Catalysed by 15-cis-phytoene synthase: hpnD.
  Acetyl-CoA <=> Acetoacetyl-CoA. 2 Acetyl-CoA <=> CoA + Acetoacetyl-CoA (R00238, EC 2.3.1.16, 2.3.1.9). Catalysed by acetyl-CoA C-acetyltransferase: KB879_00735, KB879_06705, KB879_07410, KB879_07440, KB879_07885, KB879_11740, KB879_13790, KB879_13825, KB879_20755, KB879_20785, KB879_21250, KB879_33320, KB879_34960, KB879_34965, KB879_35035, KB879_37305; acetyl-CoA acyltransferase: KB879_02685, KB879_21755.
  trans-Anhydromevalonate 5-phosphate <=> Isopentenyl phosphate. trans-Anhydromevalonate 5-phosphate <=> Isopentenyl phosphate + CO2 (R12895, EC 4.1.1.126). Catalysed by flavin prenyltransferase: KB879_29030.
  5-Methylphenazine-1-carboxylate <=> Pyocyanine. 5-Methylphenazine-1-carboxylate + NADH + Oxygen <=> Pyocyanine + NAD+ + CO2 + H2O (R11346, EC 1.14.13.218). Catalysed by 5-methylphenazine-1-carboxylate 1-monooxygenase: KB879_03295.
  Demethylmenaquinol <=> Menaquinol. Demethylmenaquinol + S-Adenosyl-L-methionine <=> Menaquinol + S-Adenosyl-L-homocysteine (R09736, EC 2.1.1.163). Catalysed by demethylmenaquinone methyltransferase / 2-methoxy-6-polyprenyl-1,4-benzoquinol methylase: ubiE.
  D-Fructose 6-phosphate <=> D-Mannose 6-phosphate. D-Mannose 6-phosphate <=> D-Fructose 6-phosphate (R00772, EC 5.3.1.8). Catalysed by mannose-1-phosphate guanylyltransferase / mannose-6-phosphate isomerase: KB879_12155, KB879_26725.
  D-Mannose 6-phosphate <=> D-Mannose 1-phosphate (R01818, EC 5.4.2.8). Catalysed by phosphomannomutase / phosphoglucomutase: KB879_26590.
  D-Mannose 1-phosphate <=> GDP-mannose. GTP + D-Mannose 1-phosphate <=> Diphosphate + GDP-mannose (R00885, EC 2.7.7.13). Catalysed by mannose-1-phosphate guanylyltransferase / mannose-6-phosphate isomerase: KB879_12155, KB879_26725.
  L-Galactose <=> L-Galactono-1,4-lactone. L-Galactose + NAD+ <=> L-Galactono-1,4-lactone + NADH + H+ (R07675, EC 1.1.1.122). Catalysed by D-threo-aldose 1-dehydrogenase: KB879_16060.
  Uroporphyrinogen III <=> Precorrin 2. 2 S-Adenosyl-L-methionine + Uroporphyrinogen III <=> 2 S-Adenosyl-L-homocysteine + Precorrin 2 (R03194, EC 2.1.1.107). Catalysed by uroporphyrin-III C-methyltransferase: cobA (KB879_16655), cobA (KB879_27175); uroporphyrinogen III methyltransferase / synthase: hemDX.
  Anthranilate <=> Anthraniloyl-CoA. ATP + Anthranilate + CoA <=> AMP + Diphosphate + Anthraniloyl-CoA (R00982, EC 6.2.1.32). Catalysed by 2-aminobenzoate-CoA ligase: KB879_24185.
  Anthraniloyl-CoA <=> 2-Methylquinolin-4-ol. Anthraniloyl-CoA + 2 Malonyl-CoA <=> 2-Methylquinolin-4-ol + 3 CO2 + 3 CoA (R12049, EC 2.3.1.-). Catalysed by acyl carrier protein: KB879_13435, acpP (KB879_24745), KB879_37805.
  Indoleglycerol phosphate <=> Indole. Indoleglycerol phosphate <=> Indole + D-Glyceraldehyde 3-phosphate (R02340, EC 4.2.1.20). Catalysed by tryptophan synthase alpha chain: trpA; tryptophan synthase beta chain: trpB.
  L-Methionine <=> S-Adenosyl-L-methionine. Orthophosphate + Diphosphate + S-Adenosyl-L-methionine <=> ATP + L-Methionine + H2O (R00177, EC 2.5.1.6). Catalysed by S-adenosylmethionine synthetase: metK (KB879_01020), KB879_01250, KB879_37525.
  Prephenate <=> L-Arogenate. Oxaloacetate + L-Arogenate <=> L-Aspartate + Prephenate (R01731, EC 2.6.1.57). Catalysed by aromatic-amino-acid transaminase: KB879_05725, KB879_10180, KB879_35610.
  Siroheme <=> 12,18-Didecarboxysiroheme. Siroheme <=> 12,18-Didecarboxysiroheme + 2 CO2 (R12000, EC 4.1.1.111). Catalysed by siroheme decarboxylase: KB879_16630, KB879_16635, KB879_16640.
  L-Arogenate <=> L-Phenylalanine. L-Arogenate <=> L-Phenylalanine + H2O + CO2 (R00691, EC 4.2.1.51). Catalysed by chorismate mutase / prephenate dehydratase: pheA.
  3-Dehydroshikimate <=> 3,4-Dihydroxybenzoate. 3-Dehydroshikimate <=> 3,4-Dihydroxybenzoate + H2O (R01627, EC 4.2.1.118). Catalysed by 3-dehydroshikimate dehydratase: KB879_14345.
  L-Glutamate + L-Cysteine => gamma-L-Glutamyl-L-cysteine. ATP + L-Glutamate + L-Cysteine <=> ADP + Orthophosphate + gamma-L-Glutamyl-L-cysteine (R00894, EC 6.3.2.2). Catalysed by glutamate---cysteine ligase: gshA (KB879_01985).
  L-Histidine => Hercynine. L-Histidine + 3 S-Adenosyl-L-methionine + H+ <=> Hercynine + 3 S-Adenosyl-L-homocysteine (R01169, EC 2.1.1.44). Catalysed by L-histidine Nalpha-methyltransferase: egtD (KB879_25425).
  trans,trans-Farnesyl diphosphate <=> di-trans,poly-cis-Undecaprenyl diphosphate. trans,trans-Farnesyl diphosphate + 8 Isopentenyl diphosphate <=> di-trans,poly-cis-Undecaprenyl diphosphate + 8 Diphosphate (R06447, EC 2.5.1.31). Catalysed by undecaprenyl diphosphate synthase: KB879_22335.
  trans,trans-Farnesyl diphosphate <=> all-trans-Octaprenyl diphosphate. trans,trans-Farnesyl diphosphate + 5 Isopentenyl diphosphate <=> all-trans-Octaprenyl diphosphate + 5 Diphosphate (R09248, EC 2.5.1.90). Catalysed by octaprenyl-diphosphate synthase: ispB (KB879_28570).
  S-Farnesyl protein <=> Protein C-terminal S-farnesyl-L-cysteine. S-Farnesyl protein + H2O <=> Protein C-terminal S-farnesyl-L-cysteine + Peptide (R09845, EC 3.4.24.84). Catalysed by STE24 endopeptidase: KB879_25470.
  Acyl-carrier protein + Malonyl-CoA <=> Malonyl-[acyl-carrier protein]. Malonyl-CoA + Acyl-carrier protein <=> CoA + Malonyl-[acyl-carrier protein] (R01626, EC 2.3.1.39). Catalysed by [acyl-carrier-protein] S-malonyltransferase: fabD (KB879_24755).
  Acetyl-CoA <=> Malonyl-CoA. ATP + Acetyl-CoA + HCO3- <=> ADP + Orthophosphate + Malonyl-CoA (R00742, EC 6.4.1.2). Catalysed by acetyl-CoA carboxylase, biotin carboxylase subunit: accC (KB879_28275); acetyl-CoA carboxylase carboxyl transferase subunit alpha: KB879_06415; acetyl-CoA carboxylase carboxyl transferase subunit beta: KB879_24965; acetyl-CoA carboxylase biotin carboxyl carrier protein: KB879_28270; acetyl-CoA/propionyl-CoA/long-chain acyl-CoA carboxylase, biotin carboxylase, biotin carboxyl carrier protein: KB879_13675.
  Acetaldehyde <=> Acetate. Acetaldehyde + NAD+ + H2O <=> Acetate + NADH + H+ (R00710, EC 1.2.1.3). Catalysed by aldehyde dehydrogenase (NAD+): KB879_03980, KB879_21885, KB879_32280, KB879_32360, KB879_35265.
  Acetate <=> Acetyl-CoA. ATP + Acetate + CoA <=> AMP + Diphosphate + Acetyl-CoA (R00235, EC 6.2.1.1). Catalysed by acetyl-CoA synthetase: KB879_05985, acs (KB879_08210), KB879_10290, acs (KB879_24545), acsA (KB879_37825).
  Propanoyl-CoA + Acetyl-CoA <=> 2-Methylacetoacetyl-CoA. Propanoyl-CoA + Acetyl-CoA <=> CoA + 2-Methylacetoacetyl-CoA (R00927, EC 2.3.1.16). Catalysed by acetyl-CoA acyltransferase: KB879_02685, KB879_21755.
  Acetaldehyde <=> Acetate. Acetaldehyde + NADP+ + H2O <=> Acetate + NADPH + H+ (R00711, EC 1.2.1.-). Catalysed by aldehyde dehydrogenase: KB879_14865.
  Malonyl-CoA <=> Dodecanoyl-[acyl-carrier protein]. Malonyl-CoA + Acetyl-CoA <=> Dodecanoyl-[acyl-carrier protein] (R11671). Catalysed by 3-oxoacyl-[acyl-carrier protein] reductase: KB879_03970, KB879_04600, KB879_06640, KB879_10150, KB879_11510, fabG (KB879_17415), KB879_18215, KB879_20775, fabG (KB879_24750), fabG (KB879_28235), KB879_34870, KB879_34940; enoyl-[acyl-carrier protein] reductase I: fabI (KB879_03550), fabI (KB879_23980), fabI (KB879_36985); [acyl-carrier-protein] S-malonyltransferase: fabD.
  4-Hydroxybenzoyl-CoA <=> 4-Hydroxybenzoate. 4-Hydroxybenzoyl-CoA + H2O <=> 4-Hydroxybenzoate + CoA (R01301, EC 3.1.2.23). Catalysed by 4-hydroxybenzoyl-CoA thioesterase: KB879_15770, KB879_24180.
  Pyruvate <=> Phosphoenolpyruvate. ATP + Pyruvate + H2O <=> AMP + Phosphoenolpyruvate + Orthophosphate (R00199, EC 2.7.9.2). Catalysed by pyruvate, water dikinase: ppsA (KB879_22270), ppsA (KB879_37830).
  Pyruvate <=> Phosphoenolpyruvate. ATP + Pyruvate <=> ADP + Phosphoenolpyruvate (R00200, EC 2.7.1.40). Catalysed by pyruvate kinase: pyk (KB879_03240), pyk (KB879_09605), pyk (KB879_22710), pyk (KB879_30355), pyk (KB879_38480).
  Pyruvate <=> Acetyl-CoA. Pyruvate + CoA + NAD+ <=> Acetyl-CoA + CO2 + NADH + H+ (R00209, EC 1.2.1.104). Catalysed by pyruvate dehydrogenase E1 component subunit alpha: pdhA (KB879_37820); pyruvate dehydrogenase E1 component subunit beta: KB879_37815; pyruvate dehydrogenase E1 component: aceE (KB879_07080), mdeB (KB879_11260); dihydrolipoyl dehydrogenase: lpdA, KB879_10260; pyruvate dehydrogenase E2 component (dihydrolipoyllysine-residue acetyltransferase): aceF (KB879_07085), KB879_18435, KB879_37810.
  Oxaloacetate <=> Phosphoenolpyruvate. GTP + Oxaloacetate <=> GDP + Phosphoenolpyruvate + CO2 (R00431, EC 4.1.1.32). Catalysed by phosphoenolpyruvate carboxykinase (GTP): KB879_30940.
  Oxaloacetate <=> Phosphoenolpyruvate. ITP + Oxaloacetate <=> IDP + Phosphoenolpyruvate + CO2 (R00726, EC 4.1.1.32). Catalysed by phosphoenolpyruvate carboxykinase (GTP): KB879_30940.
  4-Coumarate <=> 4-Hydroxystyrene. 4-Coumarate <=> 4-Hydroxystyrene + CO2 (R02952, EC 4.1.1.102). Catalysed by flavin prenyltransferase: KB879_29030.
  Sinapyl alcohol <=> Syringyl lignin (R03919, EC 1.11.1.21). Catalysed by catalase-peroxidase: katG (KB879_25785).
  Dopamine <=> 3,4-Dihydroxyphenylacetaldehyde. Dopamine + H2O + Oxygen <=> 3,4-Dihydroxyphenylacetaldehyde + Ammonia + Hydrogen peroxide (R04300, EC 1.4.3.4). Catalysed by monoamine oxidase: KB879_31960, KB879_32030.
  L-Tyrosine <=> 3-(4-Hydroxyphenyl)pyruvate. L-Tyrosine + 2-Oxoglutarate <=> 3-(4-Hydroxyphenyl)pyruvate + L-Glutamate (R00734, EC 2.6.1.57, 2.6.1.9). Catalysed by histidinol-phosphate aminotransferase: KB879_04250, KB879_29390; aromatic-amino-acid transaminase: KB879_05725, KB879_10180, KB879_35610.
  Coniferyl alcohol <=> Guaiacyl lignin (R02596, EC 1.11.1.21). Catalysed by catalase-peroxidase: katG.
  4-Coumaryl alcohol <=> p-Hydroxyphenyl lignin (R04007, EC 1.11.1.21). Catalysed by catalase-peroxidase: katG.
  Dimethylallyl diphosphate <=> tRNA containing 6-isopentenyladenosine. Dimethylallyl diphosphate + tRNA adenine <=> Diphosphate + tRNA containing 6-isopentenyladenosine (R01122, EC 2.5.1.75). Catalysed by tRNA dimethylallyltransferase: miaA (KB879_27765).
  Dimethylallyl diphosphate <=> 1-Hydroxy-2-methyl-2-butenyl 4-diphosphate. Dimethylallyl diphosphate + 2 Oxidized ferredoxin + H2O <=> 1-Hydroxy-2-methyl-2-butenyl 4-diphosphate + 2 Reduced ferredoxin + 2 H+ (R08210, EC 1.17.7.4). Catalysed by 4-hydroxy-3-methylbut-2-en-1-yl diphosphate reductase: ispH.
  Menaquinone <=> Menaquinol. Menaquinone + H+ + NADH <=> Menaquinol + NAD+ (R02964, EC 1.6.5.2). Catalysed by NAD(P)H dehydrogenase (quinone): KB879_16755; NAD(P)H dehydrogenase (quinone): wrbA (KB879_06730), KB879_15690, wrbA (KB879_32805), wrbA (KB879_34790).
  Phenazine-1-carboxylate <=> 1-Hydroxyphenazine. Phenazine-1-carboxylate + NADH + Oxygen + H+ <=> 1-Hydroxyphenazine + NAD+ + CO2 + H2O (R11578, EC 1.14.13.218). Catalysed by 5-methylphenazine-1-carboxylate 1-monooxygenase: KB879_03295.
  Phylloquinol <=> Phylloquinone. Phylloquinone + NADH + H+ <=> Phylloquinol + NAD+ (R03816, EC 1.6.5.2). Catalysed by NAD(P)H dehydrogenase (quinone): KB879_16755; NAD(P)H dehydrogenase (quinone): wrbA, KB879_15690.
  L-Valine <=> 3-Methyl-2-oxobutanoic acid. L-Valine + Pyruvate <=> 3-Methyl-2-oxobutanoic acid + L-Alanine (R01215, EC 2.6.1.66). Catalysed by alanine-synthesizing transaminase: KB879_23240.
  L-Valine <=> 3-Methyl-2-oxobutanoic acid. L-Valine + H2O + NAD+ <=> 3-Methyl-2-oxobutanoic acid + Ammonia + NADH + H+ (R01434, EC 1.4.1.9). Catalysed by leucine dehydrogenase: KB879_19760.
  L-Isoleucine <=> (S)-3-Methyl-2-oxopentanoic acid. L-Isoleucine + NAD+ + H2O <=> (S)-3-Methyl-2-oxopentanoic acid + Ammonia + NADH + H+ (R02196, EC 1.4.1.9). Catalysed by leucine dehydrogenase: KB879_19760.
  2-Oxoglutarate <=> Succinyl-CoA. 2-Oxoglutarate + CoA + NAD+ <=> Succinyl-CoA + CO2 + NADH + H+ (R08549, EC 1.2.1.105). Catalysed by 2-oxoglutarate dehydrogenase E1 component: KB879_23530; dihydrolipoyl dehydrogenase: lpdA, KB879_10260; 2-oxoglutarate dehydrogenase E2 component (dihydrolipoamide succinyltransferase): odhB (KB879_23525).
  L-Glutamate <=> 2-Oxoglutarate. 2 L-Glutamate + NADP+ <=> L-Glutamine + 2-Oxoglutarate + NADPH + H+ (R00114, EC 1.4.1.13). Catalysed by glutamate synthase (NADPH) large chain: KB879_29470; glutamate synthase (NADPH) small chain: KB879_29465.
  L-Glutamate <=> L-Glutamyl 5-phosphate. ATP + L-Glutamate <=> ADP + L-Glutamyl 5-phosphate (R00239, EC 2.7.2.11). Catalysed by glutamate 5-kinase: KB879_28550.
  L-Glutamate <=> N-Acetyl-L-glutamate. Acetyl-CoA + L-Glutamate <=> CoA + N-Acetyl-L-glutamate (R00259, EC 2.3.1.1). Catalysed by amino-acid N-acetyltransferase: KB879_01400, KB879_19085, KB879_33170; glutamate N-acetyltransferase / amino-acid N-acetyltransferase: argJ (KB879_28630); amino-acid N-acetyltransferase: argA (KB879_23620).
  N-Acetyl-L-glutamate <=> N-Acetyl-L-glutamate 5-phosphate. ATP + N-Acetyl-L-glutamate <=> ADP + N-Acetyl-L-glutamate 5-phosphate (R02649, EC 2.7.2.8). Catalysed by acetylglutamate kinase: argB (KB879_00925).
  Uroporphyrinogen I <=> Coproporphyrinogen I. Uroporphyrinogen I <=> Coproporphyrinogen I + 4 CO2 (R04972, EC 4.1.1.37). Catalysed by uroporphyrinogen decarboxylase: KB879_30525.
  Heme <=> Heme O. Heme + H2O + trans,trans-Farnesyl diphosphate <=> Heme O + Diphosphate (R07411, EC 2.5.1.141). Catalysed by heme o synthase: KB879_02135.
  Heme O <=> Heme A. Heme O + H2O + 2 Acceptor <=> Heme A + 2 Reduced acceptor (R07412, EC 1.17.99.9). Catalysed by heme a synthase: KB879_02130.
  3-Phospho-D-glycerate <=> 3-Phospho-D-glyceroyl phosphate. ATP + 3-Phospho-D-glycerate <=> ADP + 3-Phospho-D-glyceroyl phosphate (R01512, EC 2.7.2.3). Catalysed by phosphoglycerate kinase: KB879_03235, KB879_11815.
  3-Phospho-D-glycerate <=> 3-Phosphonooxypyruvate. 3-Phospho-D-glycerate + NAD+ <=> 3-Phosphonooxypyruvate + NADH + H+ (R01513, EC 1.1.1.95). Catalysed by D-3-phosphoglycerate dehydrogenase / 2-oxoglutarate reductase: serA (KB879_08900), KB879_14070, KB879_19715, KB879_30945, KB879_34465, KB879_36850.
  L-Serine <=> Pyruvate. L-Serine <=> Pyruvate + Ammonia (R00220, EC 4.3.1.17, 4.3.1.19). Catalysed by L-serine dehydratase: KB879_15090, KB879_15115, KB879_30470; threonine dehydratase: ilvA (KB879_02505), KB879_27375.
  L-Serine <=> O-Phospho-L-serine. O-Phospho-L-serine + H2O <=> L-Serine + Orthophosphate (R00582, EC 3.1.3.3). Catalysed by phosphoserine phosphatase: serB (KB879_07475).
  O-Phospho-L-serine <=> 3-Phosphonooxypyruvate. O-Phospho-L-serine + 2-Oxoglutarate <=> 3-Phosphonooxypyruvate + L-Glutamate (R04173, EC 2.6.1.52). Catalysed by phosphoserine aminotransferase: serC (KB879_04240).
  L-Cystathionine <=> L-Homocysteine. L-Cystathionine + H2O <=> L-Homocysteine + Ammonia + Pyruvate (R01286, EC 4.4.1.13). Catalysed by cysteine-S-conjugate beta-lyase: KB879_07450, metC (KB879_22160), metC (KB879_37450).
  L-Homocysteine <=> L-Methionine. 5-Methyltetrahydrofolate + L-Homocysteine <=> Tetrahydrofolate + L-Methionine (R00946, EC 2.1.1.13). Catalysed by 5-methyltetrahydrofolate--homocysteine methyltransferase: KB879_00635, metH (KB879_00640).
  2-(2'-Methylthio)ethylmalic acid <=> 3-(2'-Methylthio)ethylmalic acid (R08620, EC 4.2.1.170). Catalysed by 3-isopropylmalate/(R)-2-methylmalate dehydratase large subunit: leuC, KB879_18010.
  2-Oxo-5-methylthiopentanoic acid <=> Homomethionine. 2-Oxo-5-methylthiopentanoic acid + L-Amino acid <=> Homomethionine + 2-Oxo acid (R08622, EC 2.6.1.-). Catalysed by branched-chain amino acid aminotransferase: KB879_03210, KB879_19750.
  L-Homocysteine <=> L-Methionine. 5-Methyltetrahydropteroyltri-L-glutamate + L-Homocysteine <=> Tetrahydropteroyltri-L-glutamate + L-Methionine (R04405, EC 2.1.1.14). Catalysed by 5-methyltetrahydropteroyltriglutamate--homocysteine methyltransferase: metE (KB879_13085).
  D-Glycerate <=> 2-Phospho-D-glycerate. D-Glycerate + ATP <=> 2-Phospho-D-glycerate + ADP (R08572, EC 2.7.1.165). Catalysed by glycerate 2-kinase: KB879_20485; glycerate 2-kinase: KB879_02765, KB879_22715, KB879_30350.
  2-Phospho-D-glycerate <=> Phosphoenolpyruvate. 2-Phospho-D-glycerate <=> Phosphoenolpyruvate + H2O (R00658, EC 4.2.1.11). Catalysed by enolase 1/2/3: eno (KB879_05935), eno (KB879_22705), eno (KB879_38475).
  2-Phospho-D-glycerate <=> 3-Phospho-D-glycerate (R01518, EC 5.4.2.11). Catalysed by 2,3-bisphosphoglycerate-dependent phosphoglycerate mutase: gpmA (KB879_02035); 2,3-bisphosphoglycerate-dependent phosphoglycerate mutase: KB879_02845.
  Ammonia <=> L-Glutamine. L-Glutamine + H2O <=> L-Glutamate + Ammonia (R00256, EC 3.5.1.38, 6.3.5.5). Catalysed by carbamoyl-phosphate synthase large subunit: carB; carbamoyl-phosphate synthase small subunit: carA; glutamin-(asparagin-)ase: KB879_21845.
  L-Proline <=> (S)-1-Pyrroline-5-carboxylate. L-Proline + NAD+ <=> (S)-1-Pyrroline-5-carboxylate + NADH + H+ (R01248, EC 1.5.1.2). Catalysed by pyrroline-5-carboxylate reductase: KB879_27945.
  L-Proline <=> (S)-1-Pyrroline-5-carboxylate. L-Proline + NADP+ <=> (S)-1-Pyrroline-5-carboxylate + NADPH + H+ (R01251, EC 1.5.1.2). Catalysed by pyrroline-5-carboxylate reductase: KB879_27945.
  L-Proline <=> (S)-1-Pyrroline-5-carboxylate. L-Proline + Quinone <=> (S)-1-Pyrroline-5-carboxylate + Hydroquinone (R01253, EC 1.5.5.2). Catalysed by RHH-type transcriptional regulator, proline utilization regulon repressor / proline dehydrogenase / delta 1-pyrroline-5-carboxylate dehydrogenase: putA (KB879_30515).
  ATP + Glycerol <=> ADP + sn-Glycerol 3-phosphate (R00847, EC 2.7.1.30). Catalysed by glycerol kinase: KB879_10815, glpK (KB879_24310).
  Links Glycerol and Glycerone. Glycerol + NAD+ <=> Glycerone + NADH + H+ (R01034, EC 1.1.1.6). Catalysed by glycerol dehydrogenase: KB879_34820.
  Links D-Glyceraldehyde and D-Glycerate. D-Glyceraldehyde + NAD+ + H2O <=> D-Glycerate + NADH + H+ (R01752, EC 1.2.1.3). Catalysed by aldehyde dehydrogenase (NAD+): KB879_03980, KB879_21885, KB879_32280, KB879_32360, KB879_35265.
  Phosphatidate <=> CDP-diacylglycerol. CDP-diacylglycerol + H2O <=> CMP + Phosphatidate (R01797, EC 3.6.1.26). Catalysed by CDP-diacylglycerol pyrophosphatase: KB879_15935.
  CDP-diacylglycerol <=> Phosphatidylserine. CDP-diacylglycerol + L-Serine <=> CMP + Phosphatidylserine (R01800, EC 2.7.8.8). Catalysed by CDP-diacylglycerol---serine O-phosphatidyltransferase: pssA (KB879_05170), KB879_10385.
  Phosphatidylserine <=> Phosphatidylethanolamine. Phosphatidylserine <=> Phosphatidylethanolamine + CO2 (R02055, EC 4.1.1.65). Catalysed by phosphatidylserine decarboxylase: KB879_05165.
  Phosphatidylethanolamine <=> Phosphatidate. Phosphatidylethanolamine + H2O <=> Ethanolamine + Phosphatidate (R02051, EC 3.1.4.4). Catalysed by phospholipase D1/2: KB879_09495.
  Phosphatidate <=> CDP-diacylglycerol. CTP + Phosphatidate <=> Diphosphate + CDP-diacylglycerol (R01799, EC 2.7.7.41). Catalysed by phosphatidate cytidylyltransferase: KB879_22330, KB879_22490.
